One subsystem of blankName (saracardoso/Metabolic_Models), a genome-scale metabolic model of Homo sapiens: 27 reactions and 21 genes.

reaction | equation | compartment | EC | gene rule | PMID
MAR01440 | 2 H+ + HMG-CoA + 2 NADPH → (R)-mevalonate + CoA + 2 NADP+ | cytosol | 1.1.1.34 | HMGCR | 10698924, 11108725, 12454262, 3745272, 3883347
MAR01445 | (R)-mevalonate + ATP → (R)-5-phosphomevalonate + ADP + H+ | cytosol | 2.7.1.36 | MVK | 1377680, 14730012, 11108725, 11111075, 12121718, 14730012, 17180682, 7904598
MAR01448 | (R)-5-diphosphomevalonate + ADP ⇌ (R)-5-phosphomevalonate + ATP | cytosol | 2.7.4.2 | PMVK | 16519518, 14729858, 10191291, 11108725, 12121718, 14729858, 17180682, 8663599
MAR01454 | isopentenyl-pPP → dimethylallyl-PP | cytosol | 5.3.3.2 | IDI1 or IDI2 | 8806705, 11108725, 12121718, 17180682, 8806705
MAR01465 | PPi + presqualene-PP ⇌ 2 farnesyl-PP | cytosol | 2.5.1.21 | FDFT1 | 10896663, 11108725, 1527001, 17180682, 7864626, 8509416
MAR01467 | H+ + NADPH + presqualene-PP → NADP+ + PPi + squalene | cytosol | 2.5.1.21 | FDFT1 | 10896663, 10449533, 1527001, 7864626, 8509416
MAR01470 | H+ + NADPH + O2 + squalene → H2O + NADP+ + squalene 2,3-oxide | cytosol | 1.14.13.132 | SQLE | 10666321, 10484604, 10666321, 11108725, 7946524, 8993542
MAR01473 | squalene 2,3-oxide → lanosterol | cytosol | 5.4.99.7 | LSS | 8593458, 5918048, 10484604, 11108725, 7639730, 7946524, 8993542
MAR01477 | H+ + lanosterol + NADPH + O2 → 4,4-dimethyl-14alpha-hydroxymethyl-5alpha-cholesta-8,24-dien-3beta-ol + H2O + NADP+ | cytosol | 1.14.13.70 | CYP51A1 | - Closed in the default model.
MAR01478 | 4,4-dimethyl-14alpha-hydroxymethyl-5alpha-cholesta-8,24-dien-3beta-ol + H+ + NADPH + O2 → 4,4-dimethyl-14alpha-formyl-5alpha-cholesta-8,24-dien-3beta-ol + 2 H2O + NADP+ | cytosol | 1.14.13.70 | CYP51A1 | - Closed in the default model.
MAR01479 | 4,4-dimethyl-14alpha-formyl-5alpha-cholesta-8,24-dien-3beta-ol + NADPH + O2 → 4,4-dimethyl-5alpha-cholesta-8,14,24-trien-3beta-ol + formate + H2O + NADP+ | cytosol | 1.14.13.70 | CYP51A1 | 11111101 Closed in the default model.
MAR01484 | 4,4-dimethyl-5alpha-cholesta-8,14,24-trien-3beta-ol + H+ + NADPH → 14-demethyllanosterol + NADP+ | cytosol | 1.3.1.70 | LBR or TM7SF2 | 16784888, 11969204, 7946524
MAR01490 | 14-demethyllanosterol + H+ + NADPH + O2 → 4alpha-hydroxymethyl-4beta-methyl-5alpha-cholesta-8,24-dien-3beta-ol + H2O + NADP+ | cytosol | 1.14.13.72 | MSMO1 or FAXDC2 | -
MAR01493 | 4alpha-hydroxymethyl-4beta-methyl-5alpha-cholesta-8,24-dien-3beta-ol + H+ + NADPH + O2 → 4alpha-formyl-4beta-methyl-5alpha-cholesta-8,24-dien-3beta-ol + 2 H2O + NADP+ | cytosol | 1.14.13.72 | MSMO1 or FAXDC2 | -
MAR01494 | 4alpha-formyl-4beta-methyl-5alpha-cholesta-8,24-dien-3beta-ol + H+ + NADPH + O2 → 4alpha-carboxy-4beta-methyl-5alpha-cholesta-8,24-dien-3beta-ol + H2O + NADP+ | cytosol | 1.14.13.72 | MSMO1 or FAXDC2 | -
MAR01495 | 4alpha-carboxy-4beta-methyl-5alpha-cholesta-8,24-dien-3beta-ol + NADP+ → 3-keto-4-methylzymosterol + CO2 + H+ + NADPH | cytosol | 1.1.1.170 | NSDHL or MAGEA2B or MAGEA2 | 10369263, 11969204, 12837764, 14506130, 7946524
MAR01500 | 3-keto-4-methylzymosterol + 3 H+ + NADP+ ⇌ 4alpha-methylzymosterol + NADPH | cytosol | 1.1.1.270 | HSD17B7 | 11969204, 10544267, 12732193, 12829805
MAR01502 | 4alpha-methylzymosterol + H+ + NADPH + O2 → 4alpha-hydroxymethyl-5alpha-cholesta-8,24-dien-3beta-ol + H2O + NADP+ | cytosol | 1.14.13.72 | MSMO1 or FAXDC2 | -
MAR01503 | 4alpha-hydroxymethyl-5alpha-cholesta-8,24-dien-3beta-ol + H+ + NADPH + O2 → 4alpha-formyl-5alpha-cholesta-8,24-dien-3beta-ol + 2 H2O + NADP+ | cytosol | 1.14.13.72 | MSMO1 or FAXDC2 | -
MAR01504 | 4alpha-formyl-5alpha-cholesta-8,24-dien-3beta-ol + H+ + NADPH + O2 → 4alpha-carboxy-5alpha-cholesta-8,24-dien-3beta-ol + H2O + NADP+ | cytosol | 1.14.13.72 | MSMO1 or FAXDC2 | -
MAR01505 | 4alpha-carboxy-5alpha-cholesta-8,24-dien-3beta-ol + NADP+ → 5alpha-cholesta-8,24-dien-3-one + CO2 + H+ + NADPH | cytosol | 1.1.1.170 | NSDHL | 14506130
MAR01509 | 5alpha-cholesta-8,24-dien-3-one + H+ + NADPH → NADP+ + zymosterol | cytosol | 1.1.1.270 | HSD17B7 | 11969204
MAR01512 | zymosterol → 5alpha-cholesta-7,24-dien-3beta-ol | cytosol | 5.3.3.5 | EBP | 10391218, 10391219, 12133002, 2422166, 7946524
MAR01516 | 5alpha-cholesta-7,24-dien-3beta-ol + H+ + NADPH + O2 → 7-dehydrodesmosterol + 2 H2O + NADP+ | cytosol | 1.14.21.6 | SC5D | 12189593, 12812989, 11969204
MAR01519 | 7-dehydrodesmosterol + H+ + NADPH → desmosterol + NADP+ | cytosol | 1.3.1.21 | DHCR7 | 9465114, 15670717, 9465114, 11111101
MAR01526 | desmosterol + H+ + NADPH → cholesterol + NADP+ | cytosol | 1.3.1.72 | DHCR24 | 11519011, 15670717, 7946524, 9465114
MAR01496 | 4alpha-carboxy-4beta-methyl-5alpha-cholesta-8,24-dien-3beta-ol + NAD+ → 3-keto-4-methylzymosterol + CO2 + H+ + NADH | cytosol | 1.1.1.170 | NSDHL | 14506130, 10369263, 11969204, 12837764, 14506130, 7946524

Subsystem: Cholesterol biosynthesis 1 (Bloch pathway)